Histidine metabolism in Enterococcus faecalis TX0411
Subsystem of AGORA2 Enterococcus faecalis TX0411, a genome-scale metabolic model of Enterococcus faecalis TX0411, version 2.01. It holds 4 reactions and 5 genes.

1. formimidoylglutamase, EC 3.5.3.8
   N-Formimidoyl-L-glutamate + H2O + H+ → Formamide + L-glutamate  (cytosol)
   Genes: HMPREF9509_RS13845

2. Histidase, EC 4.3.1.3
   L-histidine → Ammonium + Urocanate  (cytosol)
   Genes: WP_002384489.1

3. Imidazole Acetaldeyde Dehydrogenase, EC 1.2.1.3
   H2O + imidazole-4-acetaldehyde + NAD+ → 2 H+ + imidazol-4-ylacetate + NADH  (cytosol)
   Genes: WP_002357511.1 or WP_002361555.1

4. N-Formyl-L-aspartate amidohydrolase
   H2O + N-Formyl-L-aspartate ⇌ L-aspartate + Formate  (cytosol)
   Genes: HMPREF9509_RS15905

Genes: HMPREF9509_RS13845, WP_002384489.1, WP_002357511.1, WP_002361555.1, HMPREF9509_RS15905